AGORA2 Campylobacter coli 1148, a genome-scale metabolic model of Campylobacter coli 1148: subsystems with one or two reactions

1. 4-oxalocrotonate tautomerase, EC 5.3.2.6
   2-Hydroxymuconate ⇌ 4-Oxalocrotonate  (cytosol)
   Genes: CCO25_RS02705
2. 4-carboxymuconolactone decarboxylase, EC 4.1.1.44
   2-Carboxy-2,5-dihydro-5-oxofuran-2-acetate + H+ → 5-Oxo-4,5-dihydrofuran-2-acetate + CO2  (cytosol)
   Genes: trpC
Subsystem: Benzoate degradation

1. 2-hydroxyglutarate dehydrogenase, EC 1.1.99.2
   2-Oxoglutarate + H+ + NADH ⇌ 2-hydroxyglutarate + NAD+  (cytosol)
   Genes: WP_002799699.1
Subsystem: Butanoate metabolism

1. 4 hydroxybenzoate carboxy lyase phenol forming
   4-hydroxybenzoate + H+ ⇌ CO2 + Phenol  (cytosol)
   Genes: WP_002790132.1 or FOC43_RS03415 or CCO25_RS00765
2. Acylamide aminohydrolase, EC 3.5.1.4
   Benzamide + H2O → benzoate + Ammonium  (cytosol)
   Genes: CCO25_RS03255 or CCO25_RS01650
Subsystem: Aminobenzoate degradation

1. UDP-apiose:apigenin 7-O-beta-D-glucoside 2-O-beta-D-apiofuranosyltransferase
   Apigenin 7-O-beta-D-glucoside + UDP-apiose ⇌ Apigenin 7-O-[beta-D-apiosyl-(1->2)-beta-D-glucoside] + H+ + UDP  (cytosol)
   Genes: CCO25_RS00975
Subsystem: Plant polysaccharide degradation

1. Acetyl-CoA:cortisol O-acetyltransferase
   Acetyl-CoA + cortisol ⇌ CoA + Hydrocortisone acetate  (cytosol)
   Genes: cysE
Subsystem: Steroid metabolism

1. Acetyl Coenzyme A Acp Transacylase, EC 2.3.1.38
   acyl carrier protein + Acetyl-CoA ⇌ Acetyl-ACP + CoA  (cytosol)
   Genes: CCO25_RS01010 and (CCO25_RS02360 or CCO25_RS02230)
2. Palmitoyl-CoA:retinol O-acyltransferase
   O2 + Palmitoyl-CoA (n-C16:0CoA) + All-trans-Retinol → Retinyl Palmitate + CoA + H2O  (cytosol)
   Genes: CCO25_RS04815 or WP_002789906.1
Subsystem: Fatty acid oxidation

1. Adenine Phosphoribosyltransferase, EC 2.4.2.7, 2.4.2.8
   Adenine + 5-Phospho-alpha-D-ribose 1-diphosphate → AMP + Diphosphate  (cytosol)
   Genes: apt or CCO25_RS05740
2. uracil phosphoribosyltransferase, EC 2.4.2.9
   5-Phospho-alpha-D-ribose 1-diphosphate + uracil → Diphosphate + UMP  (cytosol)
   Genes: unknown gene and (CCO25_RS02160 or WP_002777621.1)
Subsystem: Nucleotide salvage pathway

1. O-Acetyl-L-serine acetate-lyase (adding N6-substituted adenine)
   O-Acetyl-L-serine + trans-Zeatin ⇌ Acetate + H+ + Lupinate  (cytosol)
   Genes: FOC43_RS04040
Subsystem: Zeatin biosynthesis

1. Benzamide diffusion extracellular to periplasm
   Benzamide [extracellular space] ⇌ Benzamide [periplasm]
Subsystem: Transport, extracellular

1. (3S)-citryl-CoA oxaloacetate-lyase (acetyl-CoA-forming)
   (3S)-Citryl-CoA ⇌ Acetyl-CoA + H+ + Oxaloacetate  (cytosol)
   Genes: CCO25_RS05175 or mltG
Subsystem: C5-branched dibasic acid metabolism

1. 4-Carboxymethyl-4-methylbut-2-en-1,4-olide methylmutase
   4-Methylmuconolactone ⇌ 3-Methylmuconolactone  (cytosol)
   Genes: purE
Subsystem: Toluene degradation

1. Diphosphomevalonate Decarboxylase, Cytosol
   (R)-5-Diphosphomevalonate + ATP → ADP + CO2 + Isopentenyl diphosphate + phosphate  (cytosol)
   Genes: WP_002805698.1
2. (2E,6E)-farnesyl-diphosphate diphosphate-lyase(alpha-farnesene-forming)
   Farnesyl diphosphate ⇌ alpha-Farnesene + Diphosphate  (cytosol)
   Genes: WP_002785768.1 or CCO25_RS03585
Subsystem: Squalene and cholesterol synthesis

1. glutamyl-tRNA reductase, EC 1.2.1.70
   L-Glutamyl-tRNA(Glu) + H+ + NADPH → L-Glutamate 1-semialdehyde + NADP+ + tRNA (Glu)  (cytosol)
   Genes: CCO25_RS06715 or hemA
2. Glutamyl-tRNA synthetase, EC 6.1.1.17
   ATP + L-glutamate + tRNA (Glu) → AMP + L-Glutamyl-tRNA(Glu) + Diphosphate  (cytosol)
   Genes: CCO25_RS02170
Subsystem: tRNA Charging

1. geranoyl-CoA:carbon-dioxide ligase (ADP-forming)
   ATP + cis-Geranyl-CoA + Bicarbonate ⇌ ADP + H+ + Isohexenyl-glutaconyl-CoA + phosphate  (cytosol)
   Genes: CCO25_RS07220
2. geranial:NAD+ oxidoreductase
   H2O + NAD+ + trans-Citral ⇌ Geranic acid + 2 H+ + NADH  (cytosol)
   Genes: WP_002804984.1 or CCO25_RS04195
Subsystem: Geraniol degradation

1. 3-Sulfoalanine Carboxy-Lyase, EC 4.1.1.15, 4.1.1.29
   L-cysteate(1-) + H+ → CO2 + Taurine  (cytosol)
   Genes: CCO25_RS01110 or speA
2. L-arginine:taurine amidinotransferase
   L-arginine + Taurine ⇌ Ornithine + Taurocyamine  (cytosol)
   Genes: FOC43_RS06105 or CCO25_RS02605
Subsystem: Taurine and hypotaurine metabolism

1. [Protein]-L-serine epimerase
   Protein serine ⇌ [Protein]-D-serine  (cytosol)
   Genes: murI or CCO25_RS03495
2. ATP:protein-L-histidine N(pi)-phosphotransferase
   ATP + Protein histidine → ADP + H+ + Protein N-pros-phosphohistidine  (cytosol)
   Genes: FOC43_RS04170 or CCO25_RS04810
Subsystem: Histone phosphorylation

1. Methylitaconate delta2-delta3-isomerase
   Methylitaconate ⇌ 2,3-Dimethylmaleate  (cytosol)
   Genes: FOC43_RS03075
Subsystem: Nicotine degradation

1. cis-2-Methyl-5-isopropylhexa-2,5-dienal dehydrogenase
   cis-2-Methyl-5-isopropylhexa-2,5-dienal + H2O + NAD+ ⇌ cis-2-Methyl-5-isopropylhexa-2,5-dienoic acid + 2 H+ + NADH  (cytosol)
   Genes: WP_002804984.1 or CCO25_RS04195
2. trans-2-Methyl-5-isopropylhexa-2,5-dienal dehydrogenase
   H2O + NAD+ + trans-2-Methyl-5-isopropylhexa-2,5-dienal ⇌ 2 H+ + NADH + trans-2-Methyl-5-isopropylhexa-2,5-dienoic acid  (cytosol)
   Genes: CCO25_RS04195 or WP_002804984.1
Subsystem: Limonene and pinene degradation

1. Spore photoproduct lyase (EC 4.1.99.-)
   2-Methylnaphthalene + Fumarate → Naphthyl-2-methyl-succinic acid  (cytosol)
   Genes: FOC43_RS01160
Subsystem: Naphthalene degradation

1. (Z)-phenylacetaldehyde-oxime hydro-lyase
   (Z)-Phenylacetaldehyde oxime ⇌ Benzyl cyanide + H2O  (cytosol)
   Genes: CCO25_RS05635 or WP_002805465.1
Subsystem: Cyanoamino acid metabolism

1. Inorganic Diphosphatase, EC 3.6.1.1
   H2O + Diphosphate → H+ + 2 phosphate  (cytosol)
   Genes: WP_002799870.1 or CCO25_RS05020
Subsystem: Oxidative phosphorylation

1. Sedoheptulose 1,7-bisphosphate 1-phosphohydrolase
   H2O + Sedoheptulose 1,7-bisphosphate → phosphate + Sedoheptulose 7-phosphate  (cytosol)
   Genes: CCO25_RS05340
Subsystem: Carbon fixation in photosynthetic organisms

1. Sucrose:sucrose 1F-beta-D-fructosyltransferase
   2 Sucrose ⇌ 1F-beta-D-Fructosylsucrose + D-glucose  (cytosol)
   Genes: WP_002792024.1 or FOC43_RS00735 or CCO25_RS03980
Subsystem: Starch and sucrose metabolism

1. S-Adenosyl-L-methionine:unsaturated-phospholipid methyltransferase
   S-Adenosyl-L-methionine + Phospholipid olefinic fatty acid ⇌ S-Adenosyl-L-homocysteine + H+ + Phospholipid methylene fatty acid  (cytosol)
   Genes: CCO25_RS02390
Subsystem: Isoquinoline alkaloid biosynthesis

1. Selenophosphate Synthase, EC 2.7.9.3
   ATP + H2O + Selenide → AMP + phosphate + Selenophosphate  (cytosol)
   Genes: CCO25_RS06150
Subsystem: Selenoamino acid metabolism

1. Alcohol Dehydrogenase Bile Acid Biosynthesis
   NAD+ + 5beta-cholestane-3alpha,7alpha,26-triol ⇌ H+ + NADH + 3alpha,7alpha-dihydroxy-5beta-cholestan-26-al  (cytosol)
   Genes: WP_002799274.1 or CCO25_RS06370
Subsystem: Bile acid synthesis